(5Z)-dodecenoate biosynthesis I in an organism or community that the file does not name
Subsystem of Generated by homology with MetaCyc database (JunGeng/Microbiota-D3), a genome-scale metabolic model of an organism or community that the file does not name. It holds 3 reactions and 3 genes.

reaction | equation | compartment | EC | gene rule | PMID
(R)3-hydroxydecenoyl-[acp]-[acyl-carrier protein]hydro-lyase (trans-Delta2-decenoyl-[acyl-carrier-protein]-forming);(R)-3-hydroxydecanoyl-[acp] dehydratase;(3R)-3-hydroxydecanoyl-[acyl-carrier protein] dehydratase;3-hydroxydecanoyl-[acp] dehydrase;(3R)-3-hydroxydecanoyl-[acp] dehydratase;3-hydroxydecanoyl-[acyl-carrier-protein] dehydratase | (R)-3-Hydroxydecanoyl-[acyl-carrier protein] → O-(S-2E-decenoylpantetheine-4'-phosphoryl)-L-serine residue + H2O | system | 2.3.1.86, 2.3.1.85, 4.2.1.59 | WP_004610605.1 | -
trans-2-decenoyl-ACP isomerase;(2E)-dec-2-enoyl-[acp] isomerase;trans-2-decenoyl-[acyl-carrier-protein] isomerase;trans-2-decenoyl-[acyl-carrier protein] isomerase | O-(S-2E-decenoylpantetheine-4'-phosphoryl)-L-serine residue ⇌ Cis-delta-3-decenoyl-ACPs | system | 5.3.3.14 | WP_004610605.1 or WP_004610609.1 | -
3-oxo-cis-Delta5-dodecenoyl-[acp] reductase | NADPH + H+ + O-[S-3-oxo-(5Z-dodecenoylpantetheine)-4'-phosphoryl]-L-serine residue → NADP+ + O-[S-(3R)-hydroxy-(5Z)-dodecenoylpantetheine-4'-phosphoryl]-L-serine residue | system | 1.1.1.100 | WP_004610607.1 | -